# Porphyrin metabolism - Dokdonia sp. MED134
KEGG pathway dok00860
Organism: Dokdonia sp. MED134 (Prokaryotes > Bacteria > Bacteroidota > Dokdonia)
Projected from a reference pathway through KEGG orthologs, so not all of it need apply to this organism.
Class: Metabolism > Metabolism of cofactors and vitamins

Porphyrins are a group of chemical compounds with the backbone ring structure consisting of four linked pyrrole units. Metal complexes of porphyrins, as well as those of corrinoids with the one-carbon shorter ring structure, play important biological roles. They include iron-containing heme, magnesium-containing chlorophyll, nickel-containing coenzyme F430 and cobalt-containing cobamide (such as vitamin B12 coenzyme) as shown in this map.

## Heme biosynthesis, plants and bacteria, glutamate => heme (module M00121, complete in this genome)
1. L-Glutamate => L-Glutamyl-tRNA(Glu). tRNA(Glu) + L-Glutamate + ATP <=> L-Glutamyl-tRNA(Glu) + Diphosphate + AMP (R05578, EC 6.1.1.17). Catalysed by glutamyl-tRNA synthetase: gltX (MED134_09281).
2. L-Glutamyl-tRNA(Glu) => (S)-4-Amino-5-oxopentanoate. L-Glutamyl-tRNA(Glu) + NADPH + H+ <=> (S)-4-Amino-5-oxopentanoate + tRNA(Glu) + NADP+ (R04109, EC 1.2.1.70). Catalysed by glutamyl-tRNA reductase: hemA (MED134_08781).
3. (S)-4-Amino-5-oxopentanoate => 5-Aminolevulinate. 5-Aminolevulinate <=> (S)-4-Amino-5-oxopentanoate (R02272, EC 5.4.3.8). Catalysed by glutamate-1-semialdehyde 2,1-aminomutase: hemL (MED134_11786).
4. 5-Aminolevulinate => Porphobilinogen. 2 5-Aminolevulinate <=> Porphobilinogen + 2 H2O (R00036, EC 4.2.1.24). Catalysed by porphobilinogen synthase: hemB (MED134_08826).
5. Porphobilinogen => Hydroxymethylbilane. 4 Porphobilinogen + H2O <=> Hydroxymethylbilane + 4 Ammonia (R00084, EC 2.5.1.61). Catalysed by hydroxymethylbilane synthase: hemC (MED134_08786).
6. Hydroxymethylbilane => Uroporphyrinogen III. Hydroxymethylbilane <=> Uroporphyrinogen III + H2O (R03165, EC 4.2.1.75). Catalysed by uroporphyrinogen-III synthase: hemD1 (MED134_08791), hemD3 (MED134_10875).
7. Uroporphyrinogen III => Coproporphyrinogen III. Uroporphyrinogen III <=> Coproporphyrinogen III + 4 CO2 (R03197, EC 4.1.1.37). Catalysed by uroporphyrinogen decarboxylase: hemE (MED134_08796).
8. Coproporphyrinogen III => Protoporphyrinogen IX. Coproporphyrinogen III + Oxygen <=> Protoporphyrinogen IX + 2 CO2 + 2 H2O (R03220, EC 1.3.3.3). Catalysed by coproporphyrinogen III oxidase: hemF (MED134_08816). Alternatively: Coproporphyrinogen III + 2 S-Adenosyl-L-methionine <=> Protoporphyrinogen IX + 2 CO2 + 2 L-Methionine + 2 5'-Deoxyadenosine (R06895, EC 1.3.98.3). Catalysed by oxygen-independent coproporphyrinogen III oxidase: hemN1 (MED134_02755).
9. Protoporphyrinogen IX => Protoporphyrin. Protoporphyrinogen IX + 3 Acceptor <=> Protoporphyrin + 3 Reduced acceptor (R12605, EC 1.3.99.-). Catalysed by protoporphyrinogen IX oxidase: MED134_08746.
10. Protoporphyrin => Heme. Protoporphyrin + Fe2+ <=> Heme + 2 H+ (R00310, EC 4.98.1.1). Catalysed by protoporphyrin/coproporphyrin ferrochelatase: hemH (MED134_08771).

## Further reactions
- Cob(II)yrinate a,c diamide => Adenosyl cobyrinate a,c diamide. 2 ATP + 2 Cob(II)yrinate a,c diamide + [Reduced NADPH---hemoprotein reductase] <=> 2 Triphosphate + 2 Adenosyl cobyrinate a,c diamide + [Oxidized NADPH---hemoprotein reductase] (R12184, EC 2.5.1.17). Catalysed by cob(I)alamin adenosyltransferase: MED134_13521.
- Coproporphyrin III => Fe-coproporphyrin III. Fe-coproporphyrin III + 2 H+ <=> Coproporphyrin III + Fe2+ (R11329, EC 4.99.1.9). Catalysed by protoporphyrin/coproporphyrin ferrochelatase: hemH.
- Cob(I)yrinate a,c diamide => Adenosyl cobyrinate a,c diamide. Cob(I)yrinate a,c diamide + ATP <=> Adenosyl cobyrinate a,c diamide + Triphosphate (R05220, EC 2.5.1.17). Catalysed by cob(I)alamin adenosyltransferase: MED134_13521.
- Uroporphyrinogen I => Coproporphyrinogen I. Uroporphyrinogen I <=> Coproporphyrinogen I + 4 CO2 (R04972, EC 4.1.1.37). Catalysed by uroporphyrinogen decarboxylase: hemE.
- Protoporphyrin => Magnesium protoporphyrin. ATP + Protoporphyrin + Magnesium cation + H2O <=> ADP + Orthophosphate + Magnesium protoporphyrin + 2 H+ (R03877, EC 6.6.1.1). Catalysed by magnesium chelatase subunit I: chlI1 (MED134_05009).
- Heme => Heme O. Heme + H2O + trans,trans-Farnesyl diphosphate <=> Heme O + Diphosphate (R07411, EC 2.5.1.141). Catalysed by heme o synthase: cyoE (MED134_11501).
- Heme O => Heme A. Heme O + H2O + 2 Acceptor <=> Heme A + 2 Reduced acceptor (R07412, EC 1.17.99.9). Catalysed by heme a synthase: MED134_14311.
- Cob(I)alamin => Cobamide coenzyme. ATP + Cob(I)alamin <=> Triphosphate + Cobamide coenzyme (R01492, EC 2.5.1.17). Catalysed by cob(I)alamin adenosyltransferase: MED134_13521.
- Cobinamide => Adenosyl cobinamide. ATP + Cobinamide <=> Triphosphate + Adenosyl cobinamide (R07268, EC 2.5.1.17). Catalysed by cob(I)alamin adenosyltransferase: MED134_13521.

## Modules complete in this genome
- Heme biosynthesis, plants and bacteria, glutamate => heme (M00121)
